Polyketide sugar unit biosynthesis in Rickettsia prowazekii str. Breinl
Subsystem of Path2Models BMID000000142830, a genome-scale metabolic model of Rickettsia prowazekii str. Breinl. It holds 1 reaction and 1 gene.
The model assigns no subsystems; reactions are grouped by the KEGG pathway of their KEGG reaction, so a group may be only a fragment of its pathway. Arrows are two-way because the pipeline did not curate directions.

1. dTDP-6-deoxy-L-talose:NADP+ 4-oxidoreductase, EC 1.1.1.133, 1.1.1.134
   H(+) + dTDP-4-dehydro-6-deoxy-L-mannose(2-) + NADPH <-> NADP(+) + dTDP-6-deoxy-beta-L-mannose  (intracellular)
   Genes: H375_2780